Ribosome biogenesis in eukaryotes - Herbaspirillum sp. DW155
KEGG pathway hew03008
Organism: Herbaspirillum sp. DW155 (Prokaryotes > Bacteria > Betaproteobacteria > Herbaspirillum)
The steps and any description are KEGG's general ones. This genome's genes are matched to them by orthology.
Class: Genetic Information Processing > Translation

[Genes]
rnc (HBDW_18120): (GenBank) ribonuclease III [K03685; EC 3.1.26.3]
orn (HBDW_13340): (GenBank) oligoribonuclease [K13288; EC 3.1.-.-]
